Cardiolipin Biosynthesis CL(i-14:0/i-16:0/20:0/20:0) (SMP0569939)

Organism: Bos taurus
Category: Metabolite Pathway / Metabolic
Propagated by homology from SMP0446981

Summary
Cardiolipin (CL) is an important component of the inner mitochondrial membrane where it constitutes about 20% of the total lipid composition. It is essential for the optimal function of numerous enzymes that are involved in mitochondrial energy metabolism (Wikipedia). Cardiolipin biosynthesis occurs mainly in the mitochondria, but there also exists an alternative synthesis route for CDP-diacylglycerol that takes place in the endoplasmic reticulum. This second route may supplement this pathway. All membrane-localized enzymes are coloured dark green in the image. First, dihydroxyacetone phosphate (or glycerone phosphate) from glycolysis is used by the cytosolic enzyme glycerol-3-phosphate dehydrogenase [NAD(+)] to synthesize sn-glycerol 3-phosphate. Second, the mitochondrial outer membrane enzyme glycerol-3-phosphate acyltransferase esterifies an acyl-group to the sn-1 position of sn-glycerol 3-phosphate to form 1-acyl-sn-glycerol 3-phosphate (lysophosphatidic acid or LPA). Third, the enzyme 1-acyl-sn-glycerol-3-phosphate acyltransferase converts LPA into phosphatidic acid (PA or 1,2-diacyl-sn-glycerol 3-phosphate) by esterifying an acyl-group to the sn-2 position of the glycerol backbone. PA is then transferred to the inner mitochondrial membrane to continue cardiolipin synthesis. Fourth, magnesium-dependent phosphatidate cytidylyltransferase catalyzes the conversion of PA into CDP-diacylglycerol. Fifth, CDP-diacylglycerol--glycerol-3-phosphate 3-phosphatidyltransferase synthesizes phosphatidylglycerophosphate (PGP). Sixth, phosphatidylglycerophosphatase and protein-tyrosine phosphatase dephosphorylates PGP to form phosphatidylglycerol (PG). Last, cardiolipin synthase catalyzes the synthesis of cardiolipin by transferring a phosphatidyl group from a second CDP-diacylglycerol to PG. It requires a divalent metal cation cofactor.

Proteins
Glycerol-3-phosphate dehydrogenase [NAD(+)], cytoplasmic (GPD1, Q5EA88); Glycerol-3-phosphate dehydrogenase [NAD(+)], cytoplasmic (GPD1, Q2HJE6); Phosphatidate cytidylyltransferase 2 (CDS2, A0JNC1); CDP-diacylglycerol--glycerol-3-phosphate 3-phosphatidyltransferase, mitochondrial (PGS1, Q2KJ28); Glycerol-3-phosphate acyltransferase; 1-Acyl-sn-glycerol-3-phosphate acyltransferase epsilon; Phosphatidylglycerophosphatase and protein-tyrosine phosphatase 1; Cardiolipin synthase

Genes in the diagram
GPAM, AGPAT4, PTPMT1, CRLS1

Metabolites
CDP-DG(20:0/20:0); CDP-DG(i-14:0/i-16:0); Coenzyme A; Cytidine monophosphate; Cytidine triphosphate; Dihydroxyacetone phosphate; Glycerol 3-phosphate; Hydrogen Ion; Isohexadecanoyl-CoA; Isotetradecanoyl-CoA; LysoPA(i-14:0/0:0); NAD; NADH; PA(i-14:0/i-16:0); PG(16:0/16:0); PGP(i-14:0/i-16:0); Phosphate; Pyrophosphate; Water

Reactions among these elements
1. Dihydroxyacetone phosphate + NADH => Glycerol 3-phosphate + NAD; enzyme: Glycerol-3-phosphate dehydrogenase [NAD(+)], cytoplasmic (GPD1)
2. Isotetradecanoyl-CoA + Glycerol 3-phosphate => Coenzyme A + LysoPA(i-14:0/0:0); enzyme: Glycerol-3-phosphate acyltransferase
3. LysoPA(i-14:0/0:0) + Isohexadecanoyl-CoA => PA(i-14:0/i-16:0) + Coenzyme A; enzyme: 1-Acyl-sn-glycerol-3-phosphate acyltransferase epsilon
4. Cytidine triphosphate + PA(i-14:0/i-16:0) => Pyrophosphate + CDP-DG(i-14:0/i-16:0); enzyme: Phosphatidate cytidylyltransferase 2
5. CDP-DG(i-14:0/i-16:0) + Glycerol 3-phosphate => PGP(i-14:0/i-16:0) + Cytidine monophosphate; enzyme: CDP-diacylglycerol--glycerol-3-phosphate 3-phosphatidyltransferase, mitochondrial

References
PMID 16305752, PMID 16276094, PMID 19393038